BOFsensitivity_Yl (jdtibochab/sensitivityAnalysis): Purine metabolism
Organism: Yarrowia lipolytica CLIB122
86 reactions and 55 genes.

reaction | equation | compartment | EC | gene rule | PMID
3',5'-cyclic-nucleotide phosphodiesterase | H2O + 3 5 Cyclic dAMP → H+ + DAMP | cytosol | - | YALI0A08041g | -
5'-nucleotidase (dAMP) | H2O + DAMP → Phosphate + Deoxyadenosine | cytosol | - | YALI0A08217g or YALI0C19866g | -
purine-nucleoside phosphorylase (deoxyadenosine) | Phosphate + Deoxyadenosine ⇌ Adenine + 2-Deoxy-D-ribose 1-phosphate | cytosol | - | YALI0F30129g | -
purine-nucleoside phosphorylase (deoxyguanosine) | Phosphate + Deoxyguanosine ⇌ 2-Deoxy-D-ribose 1-phosphate + Guanine | cytosol | - | YALI0F30129g | -
purine-nucleoside phosphorylase (deoxyinosine) | Phosphate + Deoxyinosine ⇌ 2-Deoxy-D-ribose 1-phosphate + Hypoxanthine | cytosol | - | YALI0F30129g | -
hypoxanthine phosphoribosyltransferase (Hypoxanthine) | 5-Phospho-alpha-D-ribose 1-diphosphate + Hypoxanthine → IMP + Diphosphate | cytosol | - | YALI0E16753g | -
5'-nucleotidase (IMP) | H2O + IMP → Phosphate + Inosine | cytosol | - | YALI0E11913g | -
inosine phosphorylase | Phosphate + Inosine ⇌ Hypoxanthine + Alpha-D-Ribose 1-phosphate | cytosol | - | YALI0F30129g | -
phosphopentomutase | Alpha-D-Ribose 1-phosphate ⇌ Alpha-D-Ribose 5-phosphate | cytosol | - | YALI0E02244g or YALI0E02090g | -
phosphoribosylpyrophosphate synthetase | ATP + Alpha-D-Ribose 5-phosphate → H+ + AMP + 5-Phospho-alpha-D-ribose 1-diphosphate | cytosol | - | (YALI0B00836g and YALI0E32351g) or (YALI0B00836g and YALI0F25047g) | -
adenine phosphoribosyltransferase | Adenine + 5-Phospho-alpha-D-ribose 1-diphosphate → AMP + Diphosphate | cytosol | - | YALI0D05797g | -
guanine phosphoribosyltransferase | 5-Phospho-alpha-D-ribose 1-diphosphate + Guanine → GMP + Diphosphate | cytosol | - | YALI0E16753g | -
guanylate kinase | GMP + ATP → ADP + GDP | cytosol | - | YALI0C16434g | -
guanylate kinase (GMP:dATP) | GMP + DATP ⇌ GDP + DADP | cytosol | - | YALI0C16434g | -
nucleoside diphosphate kinase | ATP + DADP → ADP + DATP | cytosol | - | YALI0F09229g | -
deoxyadenylate kinase | DAMP + ATP ⇌ ADP + DADP | cytosol | - | YALI0F09339g | -
5'-nucleotidase (GMP) | H2O + GMP → Phosphate + Guanosine | cytosol | - | YALI0A08217g or YALI0C19866g | -
gnnuc | H2O + Guanosine → D-Ribose + Guanine | cytosol | - | YALI0F03597g | -
guanine deaminase | H+ + H2O + Guanine → Ammonia + Xanthine | cytosol | - | YALI0E25740g | -
purine-nucleoside phosphorylase (xanthosine) | Phosphate + Xanthosine ⇌ Xanthine + Alpha-D-Ribose 1-phosphate | cytosol | - | YALI0F30129g | -
purine-nucleoside phosphorylase (adenosine) | Phosphate + Adenosine ⇌ Adenine + Alpha-D-Ribose 1-phosphate | cytosol | - | YALI0F30129g | -
guanosine phosphorylase | Phosphate + Guanosine ⇌ Guanine + Alpha-D-Ribose 1-phosphate | cytosol | - | YALI0F30129g | -
xanthine phosphoribosyltransferase | 5-Phospho-alpha-D-ribose 1-diphosphate + Xanthine → Diphosphate + Xanthosine 5'-phosphate | cytosol | - | YALI0E16753g | -
GMP synthase | H2O + L-Glutamine + ATP + Xanthosine 5'-phosphate → 2 H+ + L-Glutamate + AMP + GMP + Diphosphate | cytosol | - | YALI0B16104g | -
5'-nucleotidase (XMP) | H2O + Xanthosine 5'-phosphate → Phosphate + Xanthosine | cytosol | - | YALI0A08217g or YALI0C19866g | -
xanthine dehydrogenase | H2O + Nicotinamide adenine dinucleotide + Xanthine → H+ + Nicotinamide adenine dinucleotide - reduced + Urate | cytosol | - | YALI0A06974g | -
urate oxidase | H2O + O2 + Urate → H+ + Hydrogen peroxide + 5-Hydroxyisourate | cytosol | - | YALI0F09251g | -
hydroxyisourate hydrolase | H2O + 5-Hydroxyisourate → OHCU | cytosol | - | YALI0F22605g | -
OHCU decarboxylase | H+ + OHCU ⇌ CO2 + Allantoin | cytosol | - | YALI0A01111g | -
allantoinase | H2O + Allantoin ⇌ H+ + Allantoate | cytosol | - | YALI0F23243g | -
allantoate amidinohydrolase | H2O + Allantoate ⇌ Urea + (-)-Ureidoglycolate | cytosol | - | YALI0D18337g | -
ureidoglycolate hydrolase | (-)-Ureidoglycolate → Glyoxylate + Urea | cytosol | - | YALI0F06710g | -
phosphoribosylpyrophosphate amidotransferase | H2O + L-Glutamine + 5-Phospho-alpha-D-ribose 1-diphosphate → L-Glutamate + Diphosphate + 5-Phospho-beta-D-ribosylamine | cytosol | - | YALI0B15304g | -
phosphoribosylglycinamidine synthetase | ATP + Glycine + 5-Phospho-beta-D-ribosylamine → H+ + Phosphate + ADP + N1-(5-Phospho-D-ribosyl)glycinamide | cytosol | - | YALI0F21010g | -
glycinamide ribotide transformylase | 10-Formyltetrahydrofolate + N1-(5-Phospho-D-ribosyl)glycinamide → H+ + N2-Formyl-N1-(5-phospho-D-ribosyl)glycinamide + 5,6,7,8-Tetrahydrofolate | cytosol | - | YALI0D03069g | -
5'-phosphoribosylformyl glycinamidine synthetase | H2O + L-Glutamine + ATP + N2-Formyl-N1-(5-phospho-D-ribosyl)glycinamide → H+ + Phosphate + L-Glutamate + ADP + 2-(Formamido)-N1-(5-phospho-D-ribosyl)acetamidine | cytosol | - | YALI0F30019g | -
phopshoribosylaminoimidazole synthetase | ATP + 2-(Formamido)-N1-(5-phospho-D-ribosyl)acetamidine → 2 H+ + Phosphate + ADP + 5-amino-1-(5-phospho-D-ribosyl)imidazole | cytosol | - | YALI0F21010g | -
phosphoribosylaminoimidazole-carboxylase | H2O + CO2 + ATP + 5-amino-1-(5-phospho-D-ribosyl)imidazole → 2 H+ + Phosphate + ADP + 5-amino-1-(5-phospho-D-ribosyl)imidazole-4-carboxylate | cytosol | - | YALI0B23188g | -
phosphoribosyl amino imidazolesuccinocarbozamide synthetase | ATP + L-Aspartate + 5-amino-1-(5-phospho-D-ribosyl)imidazole-4-carboxylate → H+ + Phosphate + ADP + (S)-2-[5-Amino-1-(5-phospho-D-ribosyl)imidazole-4-carboxamido]succinate | cytosol | - | YALI0E33033g | -
adenylosuccinate lyase (AICAR) | (S)-2-[5-Amino-1-(5-phospho-D-ribosyl)imidazole-4-carboxamido]succinate → 5-Amino-1-(5-Phospho-D-ribosyl)imidazole-4-carboxamide + Fumarate | cytosol | - | YALI0B17402g | -
phosphoribosylaminoimidazolecarboxamide formyltransferase | 5-Amino-1-(5-Phospho-D-ribosyl)imidazole-4-carboxamide + 10-Formyltetrahydrofolate ⇌ 5,6,7,8-Tetrahydrofolate + 5-Formamido-1-(5-phospho-D-ribosyl)imidazole-4-carboxamide | cytosol | - | YALI0D24409g | -
inosine monophosphate cyclohydrolase | 5-Formamido-1-(5-phospho-D-ribosyl)imidazole-4-carboxamide ⇌ H2O + IMP | cytosol | - | YALI0D24409g | -
adenylosuccinate synthase | IMP + GTP + L-Aspartate → 2 H+ + Phosphate + N6-(1,2-Dicarboxyethyl)-AMP + GDP | cytosol | - | YALI0E28963g | -
adenylosuccinate lyase | N6-(1,2-Dicarboxyethyl)-AMP ⇌ AMP + Fumarate | cytosol | - | YALI0B17402g | -
IMP dehydrogenase | H2O + IMP + Nicotinamide adenine dinucleotide → H+ + Nicotinamide adenine dinucleotide - reduced + Xanthosine 5'-phosphate | cytosol | - | YALI0D21530g | -
glycinamide ribonucleotide transformylase | Formate + ATP + N1-(5-Phospho-D-ribosyl)glycinamide → H+ + Phosphate + ADP + N2-Formyl-N1-(5-phospho-D-ribosyl)glycinamide | cytosol | - | YALI0B23188g | -
3',5'-cyclic-nucleotide phosphodiesterase | H2O + 3 5 Cyclic IMP → H+ + IMP | cytosol | - | YALI0A08041g | -
3',5'-cyclic-nucleotide phosphodiesterase | H2O + 3 5 Cyclic CMP → H+ + CMP | cytosol | - | YALI0A08041g | -
adenosine monophosphate deaminase | H+ + H2O + AMP → Ammonia + IMP | cytosol | - | YALI0E11495g | -
adenosylmethionine-8-amino-7-oxononanoate transaminase | 8-Amino-7-oxononanoate + S-Adenosyl-L-methionine ⇌ 7,8-Diaminononanoate + S-Adenosyl-4-methylthio-2-oxobutanoate | cytosol | - | YALI0A08734g or YALI0C05709g | -
adenylate cyclase | ATP → CAMP + Diphosphate | cytosol | - | YALI0B18759g | -
3',5'-cyclic-nucleotide phosphodiesterase | H2O + CAMP → H+ + AMP | cytosol | - | YALI0E32527g or YALI0A08041g | -
adenylate kinase | AMP + ATP → 2 ADP | cytosol | - | YALI0B00704g | -
adenylate kinase | ATP + AMP → 2 ADP | mitochondrion | - | YALI0F26521g | -
adenylate kinase (GTP) | AMP + GTP ⇌ ADP + GDP | mitochondrion | - | YALI0F26521g | -
ATP adenylyltransferase | H+ + ATP + ADP → Phosphate + P1,P4-Bis(5'-adenosyl) tetraphosphate | cytosol | - | YALI0F30349g | -
Ap4A hydrolase | H2O + P1,P4-Bis(5'-adenosyl) tetraphosphate ⇌ 2 H+ + 2 ADP | cytosol | - | YALI0E32736g | -
ATP adenylyltransferase | H+ + ADP + GTP → Phosphate + P1 5 adenosyl P4 5 guanosyl tetraphosphate | cytosol | - | YALI0F30349g | -
ATP adenylyltransferase | H+ + GTP + GDP → Phosphate + P1,P4-Bis(5'-guanosyl) tetraphosphate | cytosol | - | YALI0F30349g | -
NAD nucleosidase nuclear | H2O + Nicotinamide adenine dinucleotide → H+ + ADPribose + Nicotinamide | nucleus | - | YALI0D20724g or YALI0D02145g or YALI0F11583g | -
nucleoside diphosphatase | H2O + ADP → H+ + Phosphate + AMP | cytosol | - | YALI0C19712g | -
nucleoside diphosphatase | H2O + GDP → H+ + Phosphate + GMP | cytosol | - | YALI0C19712g | -
nucleoside diphosphate kinase | ATP + GDP → ADP + GTP | cytosol | - | YALI0F09229g | -
nucleoside diphosphate kinase | ATP + DIDP ⇌ ADP + DITP | cytosol | - | YALI0F09229g | -
2'-Deoxyinosine-5'-triphosphate pyrophosphohydrolase | H2O + DITP → H+ + Diphosphate + DIMP | cytosol | - | YALI0B22924g | -
nucleoside triphosphatase | H2O + GTP → H+ + Phosphate + GDP | cytosol | - | YALI0C19712g | -
purine-nucleoside phosphorylase (adenosine) | Phosphate + Adenosine ⇌ Adenine + Alpha-D-Ribose 1-phosphate | mitochondrion | - | YALI0F30129g | -
guanosine phosphorylase | Phosphate + Guanosine ⇌ Alpha-D-Ribose 1-phosphate + Guanine | mitochondrion | - | YALI0F30129g | -
ribonucleoside-triphosphate reductase (ATP) | ATP + Reduced thioredoxin → H2O + DATP + Oxidized thioredoxin | cytosol | - | YALI0F01496g | -
ribonucleoside-triphosphate reductase (GTP) | GTP + Reduced thioredoxin → H2O + Oxidized thioredoxin + DGTP | cytosol | - | YALI0F01496g | -
2'-Deoxyguanosine 5'-triphosphate diphosphohydrolase | H2O + DGTP → H+ + Diphosphate + DGMP | cytosol | - | YALI0B22924g | -
deoxyguanylate kinase (dGMP:ATP) | ATP + DGMP ⇌ ADP + DGDP | cytosol | - | YALI0C16434g | -
nucleoside diphosphate kinase | ATP + DGDP → ADP + DGTP | cytosol | - | YALI0F09229g | -
5'-nucleotidase (dGMP) | H2O + DGMP → Phosphate + Deoxyguanosine | cytosol | - | YALI0A08217g or YALI0C19866g | -
ribonucleotide reductase | ADP + Reduced thioredoxin → H2O + DADP + Oxidized thioredoxin | cytosol | - | YALI0D03333g or YALI0F31735g or YALI0B03630g | -
ribonucleotide reductase | GDP + Reduced thioredoxin → H2O + DGDP + Oxidized thioredoxin | cytosol | - | YALI0D03333g or YALI0F31735g or YALI0B03630g | -
5'-nucleotidase (AMP) | H2O + AMP → Phosphate + Adenosine | cytosol | - | YALI0A08217g or YALI0C19866g | -
adenosine kinase | ATP + Adenosine → H+ + AMP + ADP | cytosol | - | YALI0F23463g | -
ADP-ribose ribophosphohydrolase | H2O + ADPribose → 2 H+ + AMP + Alpha-D-Ribose 5-phosphate | cytosol | - | YALI0F26125g | -
GTP diphosphohydrolase (diphosphate-forming); | H2O + GTP → H+ + GMP + Diphosphate | cytosol | - | YALI0B22924g | -
GTP diphosphate-lyase (cyclizing; 3',5'-cyclic-GMP-forming) | GTP → 3',5'-Cyclic GMP + Diphosphate | cytosol | - | YALI0B18759g | -
3',5'-cyclic-nucleotide phosphodiesterase | H2O + 3',5'-Cyclic GMP → H+ + GMP | cytosol | - | YALI0A08041g | -
nucleoside diphosphatase | H2O + IDP → H+ + Phosphate + IMP | cytosol | - | YALI0C19712g | -
nucleoside diphosphate kinase | ATP + IDP → ADP + ITP | cytosol | - | YALI0F09229g | -
nucleoside triphosphatase | H2O + ITP → H+ + Phosphate + IDP | cytosol | - | YALI0C19712g | -
Inosine 5'-triphosphate pyrophosphohydrolase | H2O + ITP → H+ + IMP + Diphosphate | cytosol | - | YALI0B22924g | -